One subsystem of BiGGr 562_60468, a genome-scale metabolic model of Escherichia coli (genome 562.60468): 5 reactions and 7 genes.
The model file names no subsystems; reactions are grouped by the subsystem or pathway that their identifiers have in BiGG, VMH, KEGG or MetaCyc, so a group may be only a fragment of its pathway.

1. riboflavin synthase
   5-amino-6-(D-ribitylamino)uracil + (2S)-2-hydroxy-3-oxobutyl phosphate(2-) => 6,7-dimethyl-8-(1-D-ribityl)lumazine + 2 H2O + phosphate  (cytosol)
   Genes: EJMNANGC_00330
   Rhea 26152

2. pyridoxal kinase
   ATP(4-) + pyridoxal => ADP(3-) + hydron + pyridoxal 5'-phosphate(2-)  (cytosol)
   Genes: EJMNANGC_02395 or EJMNANGC_01609
   Rhea 10224

3. superoxide dismutase
   2 hydron + 2 superoxide => hydrogen peroxide + dioxygen  (cytosol)
   Genes: EJMNANGC_03878 or EJMNANGC_01629
   Rhea 20696

4. hydroxyethylthiazole kinase
   5-(2-hydroxyethyl)-4-methylthiazole + ATP(4-) => 4-methyl-5-(2-phosphonatooxyethyl)thiazole(2-) + ADP(3-) + hydron  (cytosol)
   Genes: EJMNANGC_02074
   Rhea 24212

5. phosphopantothenate-cysteine ligase
   (R)-4'-phosphonatopantothenate(3-) + CTP(4-) + L-cysteine zwitterion => N-[(R)-4-phosphonatopantothenoyl]-L-cysteinate(3-) + cytidine 5'-monophosphate(2-) + hydron + diphosphate(3-)  (cytosol)
   Genes: EJMNANGC_03604
   Rhea 19397

Subsystem: Cofactor and Prosthetic Group Metabolism